Lysine biosynthesis - Escherichia coli O104:H4 2011C-3493 (EAEC)
KEGG pathway esl00300
Organism: Escherichia coli O104:H4 2011C-3493 (EAEC) (Prokaryotes > Bacteria > Enterobacteria > Escherichia)
The steps and any description are KEGG's general ones. This genome's genes are matched to them by orthology.
Class: Metabolism > Amino acid metabolism

## Lysine biosynthesis, succinyl-DAP pathway, aspartate => lysine (module M00016, complete in this genome)
1) L-Aspartate => 4-Phospho-L-aspartate. ATP + L-Aspartate <=> ADP + 4-Phospho-L-aspartate (R00480, EC 2.7.2.4). Catalysed by aspartate kinase: O3K_23745; bifunctional aspartokinase / homoserine dehydrogenase 1: thrA (O3K_21530); bifunctional aspartokinase / homoserine dehydrogenase 2: metL (O3K_24135).
2) 4-Phospho-L-aspartate => L-Aspartate 4-semialdehyde. L-Aspartate 4-semialdehyde + Orthophosphate + NADP+ <=> 4-Phospho-L-aspartate + NADPH + H+ (R02291, EC 1.2.1.11). Catalysed by aspartate-semialdehyde dehydrogenase: O3K_01885.
3) L-Aspartate 4-semialdehyde => (2S,4S)-4-Hydroxy-2,3,4,5-tetrahydrodipicolinate. L-Aspartate 4-semialdehyde + Pyruvate <=> (2S,4S)-4-Hydroxy-2,3,4,5-tetrahydrodipicolinate + H2O (R10147, EC 4.3.3.7). Catalysed by 4-hydroxy-tetrahydrodipicolinate synthase: O3K_07040.
4) (2S,4S)-4-Hydroxy-2,3,4,5-tetrahydrodipicolinate => 2,3,4,5-Tetrahydrodipicolinate. 2,3,4,5-Tetrahydrodipicolinate + NAD+ + H2O <=> (2S,4S)-4-Hydroxy-2,3,4,5-tetrahydrodipicolinate + NADH + H+ (R04198, EC 1.17.1.8). Catalysed by 4-hydroxy-tetrahydrodipicolinate reductase: O3K_21395. Alternatively: 2,3,4,5-Tetrahydrodipicolinate + NADP+ + H2O <=> (2S,4S)-4-Hydroxy-2,3,4,5-tetrahydrodipicolinate + NADPH + H+ (R04199, EC 1.17.1.8). Catalysed by 4-hydroxy-tetrahydrodipicolinate reductase: O3K_21395.
5) 2,3,4,5-Tetrahydrodipicolinate => N-Succinyl-2-L-amino-6-oxoheptanedioate. Succinyl-CoA + 2,3,4,5-Tetrahydrodipicolinate + H2O <=> CoA + N-Succinyl-2-L-amino-6-oxoheptanedioate (R04365, EC 2.3.1.117). Catalysed by 2,3,4,5-tetrahydropyridine-2,6-dicarboxylate N-succinyltransferase: dapD (O3K_20740).
6) N-Succinyl-2-L-amino-6-oxoheptanedioate <=> N-Succinyl-LL-2,6-diaminoheptanedioate. N-Succinyl-LL-2,6-diaminoheptanedioate + 2-Oxoglutarate <=> N-Succinyl-2-L-amino-6-oxoheptanedioate + L-Glutamate (R04475, EC 2.6.1.17). Catalysed by acetylornithine/N-succinyldiaminopimelate aminotransferase: argD (O3K_02270).
7) N-Succinyl-LL-2,6-diaminoheptanedioate => LL-2,6-Diaminoheptanedioate. N-Succinyl-LL-2,6-diaminoheptanedioate + H2O <=> Succinate + LL-2,6-Diaminoheptanedioate (R02734, EC 3.5.1.18). Catalysed by succinyl-diaminopimelate desuccinylase: O3K_07090.
8) LL-2,6-Diaminoheptanedioate <=> meso-2,6-Diaminoheptanedioate (R02735, EC 5.1.1.7). Catalysed by diaminopimelate epimerase: dapF (O3K_24820).
9) meso-2,6-Diaminoheptanedioate => L-Lysine. meso-2,6-Diaminoheptanedioate <=> L-Lysine + CO2 (R00451, EC 4.1.1.20). Catalysed by diaminopimelate decarboxylase: O3K_05320.

## Further reactions
  meso-2,6-Diaminoheptanedioate => UDP-N-acetylmuramoyl-L-alanyl-gamma-D-glutamyl-meso-2,6-diaminopimelate. ATP + UDP-N-acetylmuramoyl-L-alanyl-D-glutamate + meso-2,6-Diaminoheptanedioate <=> ADP + Orthophosphate + UDP-N-acetylmuramoyl-L-alanyl-gamma-D-glutamyl-meso-2,6-diaminopimelate (R02788, EC 6.3.2.13). Catalysed by UDP-N-acetylmuramoyl-L-alanyl-D-glutamate--2,6-diaminopimelate ligase: murE (O3K_21130).
  UDP-N-acetylmuramoyl-L-alanyl-gamma-D-glutamyl-meso-2,6-diaminopimelate => UDP-N-acetylmuramoyl-L-alanyl-D-glutamyl-6-carboxy-L-lysyl-D-alanyl-D-alanine. ATP + UDP-N-acetylmuramoyl-L-alanyl-gamma-D-glutamyl-meso-2,6-diaminopimelate + D-Alanyl-D-alanine <=> ADP + Orthophosphate + UDP-N-acetylmuramoyl-L-alanyl-D-glutamyl-6-carboxy-L-lysyl-D-alanyl-D-alanine (R04617, EC 6.3.2.10). Catalysed by UDP-N-acetylmuramoyl-tripeptide--D-alanyl-D-alanine ligase: murF (O3K_21125).
  L-Homoserine <=> L-Aspartate 4-semialdehyde. L-Homoserine + NAD+ <=> L-Aspartate 4-semialdehyde + NADH + H+ (R01773, EC 1.1.1.3). Catalysed by bifunctional aspartokinase / homoserine dehydrogenase 1: thrA; bifunctional aspartokinase / homoserine dehydrogenase 2: metL.
  L-Homoserine <=> L-Aspartate 4-semialdehyde. L-Homoserine + NADP+ <=> L-Aspartate 4-semialdehyde + NADPH + H+ (R01775, EC 1.1.1.3). Catalysed by bifunctional aspartokinase / homoserine dehydrogenase 1: thrA; bifunctional aspartokinase / homoserine dehydrogenase 2: metL.

## Modules complete in this genome
  Lysine biosynthesis, succinyl-DAP pathway, aspartate => lysine (M00016)
